Fischerella-sp-NIES-3754 (paromita98/RECONSTRUCTION-OF-GENOME-SCALE-METABOLIC-MODEL): NADH to cytochrome bo oxidase electron transfer I
Organism: an organism or community that the file does not name
3 reactions and 7 genes.

1. quinone reductase, EC 1.6.5.2
   H+ + NADH + Menaquinone 7 => NAD + mql7  (cytosol)

2. NADH:ubiquinone oxidoreductase, EC 1.6.5.9
   H+ + NADH + Q => NAD + QH2  (cytosol)
   Genes: (NZ_AP017305_1_1422568_1421348 or NZ_AP017305_1_3721052_3722206 or NZ_AP017305_1_4397367_4396132 or NZ_AP017305_1_58048_59544) and NZ_AP017305_1_3435834_3434923 and NZ_AP017305_1_4293958_4295202 and NZ_AP017305_1_55696_57768

3. quinone reductase, EC 1.6.5.2
   H+ + NADH + 2-Demethylmenaquinone 8 => NAD + 2-Demethylmenaquinol 8  (cytosol)